Model Exported from COBRA Toolbox (JunGeng/Microbiota-D3): Reactions with no subsystem
Organism: an organism or community that the file does not name
38 reactions and 46 genes.

1. R11074, EC 4.1.1.101
   H+ + L-Malate | (S)-Malate → CO2 + L-Lactate  (cytosol)
   Genes: SMU_137

2. R04238, EC 3.1.1.29
   H2O + L-Asparaginyl-tRNA(Asn) → H+ + L-Asparagine + tRNA(Asn)  (cytosol)
   Genes: SMU_07

3. bio00001
   33.129 H2O + 28.329 ATP + 0.0002 NAD + 0.0002 NADP + 0.0002 CoA + 1e-05 FAD + 1e-05 Pyridoxal phosphate + 1e-05 S-Adenosyl-L-methionine + 0.155 L-Glutamate + 0.758 UDP-glucose + 0.152 Glycine + 0.181 L-Alanine + 0.293 UDP-N-acetylglucosamine + 4.918 GTP + 0.18 L-Lysine + 0.137 L-Aspartate + 0.129 UDP-galactose + 1e-05 FMN + 0.095 L-Arginine + 0.047 CTP + 0.099 L-Glutamine + 0.153 L-Serine + 1e-05 Thiamine diphosphate + 0.051 L-Methionine + 0.087 UTP + 0.021 L-Tryptophan + 0.116 L-Phenylalanine + 0.094 L-Tyrosine + 0.014 L-Cysteine + 1e-05 Tetrahydrofolate + 0.246 L-Leucine + 0.019 dATP + 0.158 D-Alanine + 0.048 L-Histidine + 0.077 L-Proline + 0.118 L-Asparagine + 0.16 L-Valine + 0.136 L-Threonine + 0.0002 Chorismate + 0.011 dGTP + 1e-05 Mg + 0.00079 Phosphatidylglycerol + 0.188 L-Isoleucine + 0.011 dCTP + 0.019 TTP + 1e-05 Pyridoxine phosphate + 1e-05 Pyridoxamine phosphate + 0.009 dTDPglucose + 0.017 UDP-N-acetyl-D-mannosamine + 0.008 N-Formylmethionyl-tRNA + 0.172 dTDP-rhamnose + 1e-05 Tetrahydropteroyltri-L-glutamate + 0.0002 Bactoprenyl diphosphate + 0.146 Lys-type peptidoglycan + 1.8e-05 Cardiolipin + 0.00013 Glycerophosphoglycoglycerolipid → 28.242 ADP + 33.1 Phosphate + 0.3401 PPi + 4.86 GDP + 33.1 H+  (cytosol)

4. ATP:D-fructose 6-phosphotransferase, EC 2.7.1.4
   ATP + D-Fructose → ADP + H+ + D-fructose-6-phosphate  (cytosol)
   Genes: SMU_1840

5. D-Mannose-6-phosphate ketol-isomerase, EC 5.3.1.8
   D-mannose-6-phosphate ⇌ D-fructose-6-phosphate  (cytosol)
   Genes: SMU_1839

6. D-Mannitol-1-phosphate:NAD+ 5-oxidoreductase, EC 1.1.1.17
   NAD + D-mannitol-1-phosphate ⇌ NADH + H+ + D-fructose-6-phosphate  (cytosol)
   Genes: SMU_1182

7. D-Glucose-6-phosphate ketol-isomerase, EC 5.3.1.9
   D-fructose-6-phosphate ⇌ D-glucose-6-phosphate  (cytosol)
   Genes: SMU_307

8. 6-Phospho-beta-D-glucosyl-(1,4)-D-gluxose glucohydrolase, EC 3.2.1.86
   H2O + cellobiose 6-phoshate → D-Glucose + D-glucose-6-phosphate  (cytosol)
   Genes: SMU_1102 or SMU_1601 or SMU_985

9. L-Histidinol:NAD+ oxidoreductase, EC 1.1.1.23
   H2O + 2 NAD + L-Histidinol ⇌ 2 NADH + 3 H+ + L-Histidine  (cytosol)
   Genes: SMU_1270

10. 3-isopropylmalate dehydratase, EC 4.2.1.33
   2-Isopropylmalate ⇌ 3-Isopropylmalate  (cytosol)
   Genes: SMU_1381 and SMU_1382

11. udcpp hydrolysis
   H2O + Undecaprenylphosphate → Phosphate + Undecaprenol  (cytosol)

12. K01215, EC 3.2.1.70
   H2O + Dextran → D-Glucose + Dextran  (cytosol)
   Genes: SMU_883

13. R11262, EC 3.2.1.1
   H2O + Maltodextrin → 2 Maltose  (cytosol)
   Genes: SMU_1590

14. CTP:pyruvate O2-phosphotransferase, EC 2.7.1.40
   Phosphoenolpyruvate + H+ + CDP → Pyruvate + CTP  (cytosol)
   Genes: SMU_1190

15. R11636, EC 1.1.98.6
   Formate + CTP + H+ → H2O + CO2 + dCTP  (cytosol)
   Genes: SMU_2074

16. UTP:pyruvate O2-phosphotransferase, EC 2.7.1.40
   UDP + Phosphoenolpyruvate + H+ → Pyruvate + UTP  (cytosol)
   Genes: SMU_1190

17. R11635, EC 1.1.98.6
   Formate + UTP + H+ → H2O + CO2 + dUTP  (cytosol)
   Genes: SMU_2074

18. R11633, EC 1.1.98.6
   GTP + Formate + H+ → H2O + CO2 + dGTP  (cytosol)
   Genes: SMU_2074

19. R11634, EC 1.1.98.6
   ATP + Formate + H+ → H2O + CO2 + dATP  (cytosol)
   Genes: SMU_2074

20. Phosphoenolpyruvate:protein-L-histidine N-pros-phosphotransferase, EC 2.7.3.9
   Phosphoenolpyruvate + Protein histidine → Pyruvate + Protein N-pros-phosphohistidine  (cytosol)
   Genes: SMU_675 and SMU_674 and SMU_754

21. PG(lys type)
   Undecaprenyl-diphospho-N-acetylmuramoyl-(N-acetylglucosamine)-L-alanyl-gamma-D-glutamyl-L-lysyl-(L-alanyl-L-alanyl)-D-alanyl-D-alanine → Bactoprenyl diphosphate + Lys-type peptidoglycan  (cytosol)
   Genes: (SMU_1949 or SMU_1991 or SMU_467) and (SMU_253 or SMU_75) and (SMU_455 or SMU_597)

22. Carbamoyl-phosphate:putrescine carbamoyltransferase, EC 2.1.3.6
   Phosphate + H+ + N-Carbamoylputrescine ⇌ Putrescine + Carbamoylphosphate  (cytosol)
   Genes: SMU_262

23. Adenosine 3',5'-bisphosphate 3'(2')-phosphohydrolase, EC 3.1.3.7
   H2O + Adenosine 3-5-bisphosphate → Phosphate + AMP  (cytosol)
   Genes: SMU_1297

24. Citrate oxaloacetate-lyase ((pro-3S)-CH2COO- -->acetate), EC 2.8.3.10, 4.1.3.34
   Citrate → Acetate + Oxaloacetate  (cytosol)
   Genes: SMU_1021 and SMU_1020

25. Ferredoxin:NADP+ oxidoreductase, EC 1.18.1.2
   NADPH + Oxidized ferredoxin → NADP + H+ + Reduced ferredoxin  (cytosol)
   Genes: SMU_869

26. NADH:oxygen oxidoreductase, EC 1.6.3.3
   NADH + Oxygen + H+ → NAD + Hydrogen peroxide  (cytosol)
   Genes: SMU_765

27. rxn13771, EC 1.6.3.4
   2 NADH + Oxygen + 2 H+ → 2 H2O + 2 NAD  (cytosol)
   Genes: SMU_1117

28. R11309, EC 3.2.1.11
   H2O + Dextran → 2 Maltose  (cytosol)
   Genes: SMU_2042

29. FA acyl-ACP
   0.075 Stearoyl-[acyl-carrier protein] + 0.184 Myristoyl-ACP + 0.064 (2E)-Hexadecenoyl-[acp] + 0.535 hexadecanoyl-acp + 0.143 (2E)-Octadecenoyl-[acp] → Acyl-ACP  (cytosol)

30. R12240, EC 2.3.1.274
   Phosphate + H+ + Acyl-ACP ⇌ Acyl-carrier protein + Acyl phosphate  (cytosol)
   Genes: SMU_26

31. R12241, EC 2.3.1.275
   Glycerol-3-phosphate + Acyl phosphate → Phosphate + H+ + 1-Acyl-sn-glycerol 3-phosphate  (cytosol)
   Genes: SMU_1211

32. acyl-ACP:1-acyl-sn-glycerol-3-phosphate 2-O-acyltransferase, EC 2.3.1.51
   H+ + Acyl-ACP + 1-Acyl-sn-glycerol 3-phosphate → Acyl-carrier protein + 1,2-diacyl-sn-glycerol 3-phosphate  (cytosol)
   Genes: SMU_624

33. ACP_sink
   apo-ACP ⇌  (cytosol)
   Genes: SMU_1743 or SMU_27

34. fdxox_sink
   Oxidized ferredoxin ⇌  (cytosol)
   Genes: SMU_694c

35. trdrd_sink
   Reduced thioredoxin ⇌  (cytosol)
   Genes: SMU_1169c or SMU_1869 or SMU_1971c

36. UDP-glucose:1,2-diacyl-3-O-(alpha-D-glucopyranosyl)-sn-glycerol, EC 2.4.1.208
   UDP-glucose + 1,2-Diacyl-3-O-(alpha-D-glucopyranosyl)-sn-glycerol → UDP + alpha-Kojibiosyldiacylglycerol  (cytosol)
   Genes: SMU_1589c

37. R10849, EC 2.7.8.20
   Phosphatidylglycerol + alpha-Kojibiosyldiacylglycerol ⇌ 1,2-Diacyl-sn-glycerol + Glycerophosphoglycoglycerolipid  (cytosol)
   Genes: SMU_775c

38. R10850, EC 2.4.1.337
   UDP-glucose + 1,2-Diacyl-sn-glycerol → UDP + 1,2-Diacyl-3-O-(alpha-D-glucopyranosyl)-sn-glycerol  (cytosol)
   Genes: SMU_1588c

Genes: SMU_137, SMU_07, SMU_1840, SMU_1839, SMU_1102, SMU_1601, SMU_985, SMU_1270, SMU_1381, SMU_1382, SMU_883, SMU_1589c, SMU_1182, SMU_307, SMU_1590, SMU_26, SMU_1211, SMU_624, SMU_1588c, SMU_775c, SMU_1190, SMU_2074, SMU_675, SMU_674, SMU_754, SMU_1949, SMU_1991, SMU_467, SMU_253, SMU_75, SMU_455, SMU_597, SMU_262, SMU_1297, SMU_1021, SMU_1020, SMU_869, SMU_765, SMU_1117, SMU_2042, SMU_1743, SMU_27, SMU_694c, SMU_1169c, SMU_1869, SMU_1971c